# Cardiolipin Biosynthesis CL(i-15:0/17:0/18:2(9Z,11Z)/i-22:0) (SMP0691452)

Organism: Rattus norvegicus
Category: Metabolite Pathway / Metabolic
Propagated by homology from SMP0237641

## Summary
Cardiolipin (CL) is an important component of the inner mitochondrial membrane where it constitutes about 20% of the total lipid composition. It is essential for the optimal function of numerous enzymes that are involved in mitochondrial energy metabolism (Wikipedia). Cardiolipin biosynthesis occurs mainly in the mitochondria, but there also exists an alternative synthesis route for CDP-diacylglycerol that takes place in the endoplasmic reticulum. This second route may supplement this pathway. All membrane-localized enzymes are coloured dark green in the image. First, dihydroxyacetone phosphate (or glycerone phosphate) from glycolysis is used by the cytosolic enzyme glycerol-3-phosphate dehydrogenase [NAD(+)] to synthesize sn-glycerol 3-phosphate. Second, the mitochondrial outer membrane enzyme glycerol-3-phosphate acyltransferase esterifies an acyl-group to the sn-1 position of sn-glycerol 3-phosphate to form 1-acyl-sn-glycerol 3-phosphate (lysophosphatidic acid or LPA). Third, the enzyme 1-acyl-sn-glycerol-3-phosphate acyltransferase converts LPA into phosphatidic acid (PA or 1,2-diacyl-sn-glycerol 3-phosphate) by esterifying an acyl-group to the sn-2 position of the glycerol backbone. PA is then transferred to the inner mitochondrial membrane to continue cardiolipin synthesis. Fourth, magnesium-dependent phosphatidate cytidylyltransferase catalyzes the conversion of PA into CDP-diacylglycerol. Fifth, CDP-diacylglycerol--glycerol-3-phosphate 3-phosphatidyltransferase synthesizes phosphatidylglycerophosphate (PGP). Sixth, phosphatidylglycerophosphatase and protein-tyrosine phosphatase dephosphorylates PGP to form phosphatidylglycerol (PG). Last, cardiolipin synthase catalyzes the synthesis of cardiolipin by transferring a phosphatidyl group from a second CDP-diacylglycerol to PG. It requires a divalent metal cation cofactor.

## References
PMID 15057822, PMID 22673903, PMID 15489334, PMID 15632090